One subsystem of AGORA2 Klebsiella pneumoniae subsp pneumoniae KPNIH9, a genome-scale metabolic model of Klebsiella pneumoniae subsp pneumoniae KPNIH9, version 2.01: 15 reactions and 44 genes.
Reactions are grouped by the subsystem they have in other AGORA2 strains.

1. S Propane 1 2 diol dehydratase, EC 4.2.1.28
   (S)-propane-1,2-diol => H2O + Propanal  (cytoplasm)
   Genes: KPNIH9_RS17515 or WP_002917676.1 or WP_002915744.1 or KPNIH9_RS23840 or KPNIH9_RS17505 or WP_002915750.1 or KPNIH9_RS23850 or KPNIH9_RS23845 or WP_002915746.1 or KPNIH9_RS17510
   MetaNetX MNXR7633

2. 1,3-propanediol dehydrogenase, EC 1.1.1.202
   3-Hydroxypropanal + H+ + NADH => Propane-1,3-diol + NAD+  (cytoplasm)

3. 2-Hydroxybutyrate:NAD+ Oxidoreductase, EC 1.1.1.27
   2-Hydroxybutyrate + NAD+ <=> 2-Oxobutanoate + H+ + NADH  (cytoplasm)
   Genes: KPNIH9_RS12775 or KPNIH9_RS05480 or KPNIH9_RS12015 or WP_002904491.1
   Rhea 36374; KEGG R01000; MetaNetX MNXR94796

4. 2-Oxobutanoate formate lyase, EC 2.3.1.54
   2-Oxobutanoate + CoA => Formate + Propanoyl-CoA  (cytoplasm)
   Genes: KPNIH9_RS25945 or KPNIH9_RS03040 or KPNIH9_RS06125 or KPNIH9_RS04395
   MetaNetX MNXR3938

5. 2-Methylcitrate Synthase, EC 2.3.3.5
   H2O + Oxaloacetate + Propanoyl-CoA => 2-methylcitrate(3-) + CoA + H+  (cytoplasm)
   Genes: KPNIH9_RS08855
   Rhea 23783; KEGG R00931; MetaNetX MNXR101417

6. Propanoyl-CoA:FAD 2,3-oxidoreductase
   FAD + Propanoyl-CoA <=> FADH2 + acryloyl-CoA(4-)  (cytoplasm)
   Genes: KPNIH9_RS22005 or KPNIH9_RS22015 or WP_004151338.1

7. Phosphate acetyltransferase, EC 2.3.1.8
   phosphate + Propanoyl-CoA => CoA + Propanoyl phosphate  (cytoplasm)
   Genes: WP_002913722.1 or KPNIH9_RS26790 or WP_002913196.1
   MetaNetX MNXR4501

8. Propionate kinase, EC 2.7.2.1
   ADP + Propanoyl phosphate <=> ATP + Propionate  (cytoplasm)
   Genes: WP_002913195.1 or KPNIH9_RS03035 or KPNIH9_RS26795 or WP_002915859.1 or KPNIH9_RS03035 or KPNIH9_RS17430 or WP_002915859.1 or KPNIH9_RS03035
   MetaNetX MNXR4375

9. Acetate Coenzyme A Ligase (ADP-Forming), EC 6.2.1.13
   ATP + CoA + Propionate => ADP + phosphate + Propanoyl-CoA  (cytoplasm)
   Genes: unknown gene and (KPNIH9_RS09280 or WP_002885145.1)
   MetaNetX MNXR95221

10. S 2 Methyl 3 oxopropanoyl CoA pyruvate carboxyltransferase
   (S)-methylmalonyl-CoA(5-) + Pyruvate <=> Oxaloacetate + Propanoyl-CoA  (cytoplasm)
   Genes: KPNIH9_RS10670 or WP_002886928.1
   MetaNetX MNXR84576

11. Malonyl CoA pyruvate carboxytransferase
   Malonyl-CoA + Pyruvate <=> Acetyl-CoA + Oxaloacetate  (cytoplasm)
   Genes: KPNIH9_RS10670 or WP_002886928.1
   MetaNetX MNXR14578

12. 3-Hydroxypropionate Dehydrogenase, EC 1.1.1.59
   3-hydroxypropionate + NAD+ <=> H+ + 3-oxopropanoate + NADH  (cytoplasm)
   Genes: KPNIH9_RS18490
   MetaNetX MNXR161

13. 3-Oxopropanoate:NADP+ oxidoreductase (decarboxylating, CoA-acetylating)
   CoA + 3-oxopropanoate + NADP+ <=> H+ + Malonyl-CoA + NADPH  (cytoplasm)
   Genes: KPNIH9_RS16115 or WP_002920570.1 or WP_002913227.1 or WP_002905425.1 or KPNIH9_RS07530
   MetaNetX MNXR8994

14. Acetoacetyl Coenzyme A:Acetate Coa-Transferase, EC 6.2.1.16
   Acetoacetate + ATP + CoA => Acetoacetyl-CoA + AMP + Diphosphate  (cytoplasm)
   Genes: unknown gene and (WP_004150815.1 or WP_002910904.1 or KPNIH9_RS14515)
   Rhea 16120; KEGG R01357; MetaNetX MNXR95136

15. methylmalonyl-CoA epimerase, EC 5.1.99.1
   (R)-methylmalonyl-CoA(5-) <=> (S)-methylmalonyl-CoA(5-)  (cytoplasm)
   Genes: KPNIH9_RS07635
   MetaNetX MNXR83385

Subsystem: Propanoate metabolism